Valine, leucine and isoleucine biosynthesis in Geobacter sulfurreducens PCA
Subsystem of KBase model GCF_000007985.2, a genome-scale metabolic model of Geobacter sulfurreducens PCA. It holds 8 reactions and 6 genes.
The model file names no subsystems; reactions are grouped by the subsystem or pathway that their identifiers have in BiGG, VMH, KEGG or MetaCyc, so a group may be only a fragment of its pathway.

1. acetyl-CoA:3-methyl-2-oxobutanoate C-acetyltransferase (thioester-hydrolysing, carboxymethyl-forming) (rxn00902_c0), EC 2.3.3.13, 4.1.3.12
   H2O + Acetyl-CoA + 3-Methyl-2-oxobutanoate -> CoA + H+ + 2-Isopropylmalate  (cytosol)
   Genes: GSU1906

2. 2-Isopropylmalate hydro-lyase (rxn02789_c0), EC 4.2.1.33
   2-Isopropylmalate <-> H2O + 2-Isopropylmaleate  (cytosol)
   Genes: GSU1902 or GSU1903 or (GSU1902 and GSU1903)

3. 3-Isopropylmalate hydro-lyase (rxn02811_c0), EC 4.2.1.33
   3-Isopropylmalate <-> H2O + 2-Isopropylmaleate  (cytosol)
   Genes: GSU1902 or GSU1903 or (GSU1903 and GSU1902)

4. (S)-2-Aceto-2-hydroxybutanoate:NADP+ oxidoreductase (isomerizing) (rxn03436_c0), EC 1.1.1.86, 5.4.99.3
   2-Aceto-2-hydroxybutanoate <-> (R)-3-Hydroxy-3-methyl-2-oxopentanoate  (cytosol)
   Genes: GSU1909

5. (R)-2,3-Dihydroxy-3-methylpentanoate:NADP+ oxidoreductase (isomerizing) (rxn03435_c0), EC 1.1.1.86
   NADP + 2,3-Dihydroxy-3-methylvalerate <-> NADPH + H+ + (R)-3-Hydroxy-3-methyl-2-oxopentanoate  (cytosol)
   Genes: GSU1909

6. 3-Isopropylmalate:NAD+ oxidoreductase (rxn03062_c0), EC 1.1.1.85
   NAD + 3-Isopropylmalate <-> NADH + H+ + 2-isopropyl-3-oxosuccinate  (cytosol)
   Genes: GSU2879

7. (R)-2,3-Dihydroxy-3-methylpentanoate hydro-lyase (rxn03437_c0), EC 4.2.1.9
   2,3-Dihydroxy-3-methylvalerate -> H2O + 3MOP  (cytosol)
   Genes: GSU1912

8. (R)-2,3-Dihydroxy-3-methylbutanoate:NADP+ oxidoreductase (isomerizing) (rxn03068_c0), EC 1.1.1.86
   NADP + 2,3-Dihydroxy-isovalerate <-> NADPH + H+ + 2-Oxo-3-hydroxyisovalerate  (cytosol)
   Genes: GSU1909